Pantoea.dispersa_11_model (LanCong07/maize): Citric Acid Cycle
Organism: Pantoea dispersa
5 reactions and 1 gene.
The model file names no subsystems; reactions are grouped by the subsystem or pathway that their identifiers have in BiGG, VMH, KEGG or MetaCyc, so a group may be only a fragment of its pathway.

reaction | equation | compartment | EC | gene rule | PMID
2-Oxogluterate dehydrogenase | 2-Oxoglutarate + CoA + NAD+ => CO2 + NADH + Succinyl-CoA | cytosol | 1.2.1.52, 1.2.4.2, 1.8.1.4, 2.3.1.61 | bin2_fa_12 | -
Succinyl-CoA synthetase (ADP-forming) | ATP + CoA + Succinate <=> ADP + Phosphate + Succinyl-CoA | cytosol | 6.2.1.5 | - | -
Fumarate reductase | Fumarate + Menaquinol 8 => Menaquinone 8 + Succinate | cytosol | - | - | -
Fumarase | Fumarate + H2O <=> L-Malate | cytosol | 4.2.1.2 | - | -
Malate dehydrogenase | L-Malate + NAD+ <=> H+ + NADH + Oxaloacetate | cytosol | 1.1.1.299, 1.1.1.37 | - | -